universe_cyanobacteria (cdanielmachado/carveme): Phosphonate and phosphinate metabolism
Organism: an organism or community that the file does not name
4 reactions.
The model file names no subsystems; reactions are grouped by the subsystem or pathway that their identifiers have in BiGG, VMH, KEGG or MetaCyc, so a group may be only a fragment of its pathway.

1. 2 aminoethylphosphonate pyruvate transaminase
   2-Aminoethylphosphonate + Pyruvate <=> L-Alanine + Phosphonoacetaldehyde + H+  (cytosol)

2. Phosphonoaldehyde dehydrogenase   NADH
   Nicotinamide adenine dinucleotide - reduced + O2 + Phosphonoacetaldehyde <=> H2O + Nicotinamide adenine dinucleotide + Phosphonoacetate  (cytosol)

3. Phosphonoacetate hydrolase
   H2O + Phosphonoacetate => Acetate + Phosphate  (cytosol)

4. Phosphonoacetaldehyde hydrolase
   H2O + Phosphonoacetaldehyde => Acetaldehyde + Phosphate  (cytosol)